A KEGG organism pathway
Organism: Lacticaseibacillus rhamnosus LOCK900 (Prokaryotes > Bacteria > Bacilli > Lacticaseibacillus)
Derived from the reference map by orthology, which does not show that the pathway is active here.

Reaction sequence 1 (genes listed for only part of it):
1) Malonyl-[acyl-carrier protein] => Malonyl-[acp] methyl ester. Reaction R09543. No gene is listed for this step.
2) Malonyl-[acp] methyl ester => 3-Ketoglutaryl-[acp] methyl ester. Malonyl-[acp] methyl ester + Malonyl-[acyl-carrier protein] <=> 3-Ketoglutaryl-[acp] methyl ester + CO2 + Acyl-carrier protein (R10115, EC 2.3.1.179). Catalysed by 3-oxoacyl-[acyl-carrier-protein] synthase II: LOCK900_2063.
3) 3-Ketoglutaryl-[acp] methyl ester => 3-Hydroxyglutaryl-[acp] methyl ester. 3-Ketoglutaryl-[acp] methyl ester + NADPH + H+ <=> 3-Hydroxyglutaryl-[acp] methyl ester + NADP+ (R10116, EC 1.1.1.100). Catalysed by 3-oxoacyl-[acyl-carrier protein] reductase: LOCK900_0385, LOCK900_0845, LOCK900_2006, LOCK900_2064.
4) 3-Hydroxyglutaryl-[acp] methyl ester => Enoylglutaryl-[acp] methyl ester. 3-Hydroxyglutaryl-[acp] methyl ester <=> Enoylglutaryl-[acp] methyl ester + H2O (R10117, EC 4.2.1.59). Catalysed by 3-hydroxyacyl-[acyl-carrier-protein] dehydratase: LOCK900_2061, LOCK900_2070.
5) Enoylglutaryl-[acp] methyl ester => Glutaryl-[acp] methyl ester. Reaction R10118. No gene is listed for this step.
6) Glutaryl-[acp] methyl ester => 3-Ketopimeloyl-[acp] methyl ester. Glutaryl-[acp] methyl ester + Malonyl-[acyl-carrier protein] <=> 3-Ketopimeloyl-[acp] methyl ester + CO2 + Acyl-carrier protein (R10119, EC 2.3.1.179). Catalysed by 3-oxoacyl-[acyl-carrier-protein] synthase II: LOCK900_2063.
7) 3-Ketopimeloyl-[acp] methyl ester => 3-Hydroxypimeloyl-[acp] methyl ester. 3-Ketopimeloyl-[acp] methyl ester + NADPH + H+ <=> 3-Hydroxypimeloyl-[acp] methyl ester + NADP+ (R10120, EC 1.1.1.100). Catalysed by 3-oxoacyl-[acyl-carrier protein] reductase: LOCK900_0385, LOCK900_0845, LOCK900_2006, LOCK900_2064.
8) 3-Hydroxypimeloyl-[acp] methyl ester => Enoylpimeloyl-[acp] methyl ester. 3-Hydroxypimeloyl-[acp] methyl ester <=> Enoylpimeloyl-[acp] methyl ester + H2O (R10121, EC 4.2.1.59). Catalysed by 3-hydroxyacyl-[acyl-carrier-protein] dehydratase: LOCK900_2061, LOCK900_2070.
9) Enoylpimeloyl-[acp] methyl ester => Pimeloyl-[acyl-carrier protein] methyl ester. Reaction R10122. No gene is listed for this step.
10) Pimeloyl-[acyl-carrier protein] methyl ester => Pimeloyl-[acyl-carrier protein]. Reaction R09725. No gene is listed for this step.

Further reactions:
* Biotin => Biotinyl-5'-AMP. ATP + Biotin <=> Diphosphate + Biotinyl-5'-AMP (R01074, EC 6.3.4.15). Catalysed by BirA family transcriptional regulator, biotin operon repressor / biotin---[acetyl-CoA-carboxylase] ligase: LOCK900_0741.
* Biotinyl-5'-AMP => Holo-[carboxylase]. Biotinyl-5'-AMP + Apo-[carboxylase] <=> AMP + Holo-[carboxylase] (R05145, EC 6.3.4.15). Catalysed by BirA family transcriptional regulator, biotin operon repressor / biotin---[acetyl-CoA-carboxylase] ligase: LOCK900_0741.

The pathway described above: Biotin metabolism - Lacticaseibacillus rhamnosus LOCK900
KEGG pathway lro00780
Class: Metabolism > Metabolism of cofactors and vitamins

Biotin (vitamin H or vitamin B7) is the essential cofactor of biotin-dependent carboxylases, such as pyruvate carboxylase and acetyl-CoA carboxylase. Mammals cannot synthesize biotin, while in bacteria, fungi, and plants it is synthesized from pimelate thioester through different pathways. In E. coli and many organisms, pimelate thioester is derived from malonyl-ACP. The pathway starts with the methylation to malonyl-ACP methyl ester, followed by the fatty acid chain elongation cycle to form pimeloyl-ACP methyl ester, which is then demethylated to form pimeloyl-ACP. Pimeloyl-ACP is converted to biotin through the final four steps in the biotin bicyclic ring assembly, which are conserved among biotin-producing organisms. In B. subtilis, biotin is derived from pimeloyl-ACP formed by oxidative cleavage of long-chain acyl-ACPs. Some bacteria synthesize biotin from pimeloyl-CoA derived from pimelate. Biotin is covalently attached to biotin-dependent carboxylase by biotin protein ligase, also known as holocarboxylase synthase in mammals, to form an active holocarboxylase. After degradation of the biotinylated carboxylase into biocytin, it is further degraded by biotinidase to release free biotin, which is recycled in holocarboxylase synthesis. Biotin is catabolized by beta-oxidation of the valeric acid side chain or oxidation of sulfur in the heterocyclic ring.
